One subsystem of Genome-scale model of Yarrowia lipolytica W29 (yhong075-sketch/iyali26_gem), a genome-scale metabolic model of Yarrowia lipolytica: 27 reactions and 37 genes.

reaction | equation | compartment | EC | gene rule | PMID
acetyl-CoA synthetase nuclear | acetate + ATP + CoA -> acetyl-CoA + AMP + diphosphate | nucleus | 6.2.1.1, 6.2.1.17 | COBRAProtein88 | - Closed in the default model.
alcohol dehydrogenase (ethanol to acetaldehyde) | NAD + ethanol <-> NADH + acetaldehyde | cytoplasm | 1.1.1.1, 1.1.1.184, 1.1.1.284, 1.1.1.71, 1.1.1.244 | COBRAProtein119 or COBRAProtein120 or COBRAProtein121 or COBRAProtein122 or COBRAProtein123 | -
acetaldehyde condensation | 2 acetaldehyde -> (R)-acetoin | cytoplasm | - | COBRAProtein73 or COBRAProtein72 | -
aldehyde dehydrogenase (acetaldehyde, NADP) | H2O + NADP(+)_C21H28N7O17P3 + acetaldehyde -> H+_p+1 + NADPH + acetate | cytoplasm | 1.2.1.5, 1.2.1.4 | COBRAProtein145 or COBRAProtein146 or COBRAProtein147 or COBRAProtein148 | -
diphosphoglyceromutase | 1,3-bisphospho-D-glycerate <-> H+_p+1 + 2,3-bisphospho-D-glyceric acid | cytoplasm | 5.4.2.1, 5.4.2.4 | COBRAProtein285 | -
enolase | 2-phospho-D-glyceric acid + 3 H+_p+1 <-> H2O + phosphoenolpyruvate | cytoplasm | 4.2.1.11 | COBRAProtein296 | -
pyruvate kinase | phosphoenolpyruvate + ADP -> pyruvate + ATP | cytoplasm | 2.7.1.40 | COBRAProtein600 | -
pyruvate decarboxylase (acetoin-forming) | pyruvate + acetaldehyde -> CO2 + (R)-acetoin | cytoplasm | 4.1.1.1 | COBRAProtein73 or COBRAProtein72 | -
fructose-bisphosphate aldolase | D-fructose 1,6-bisphosphate <-> dihydroxyacetone phosphate + glyceraldehyde 3-phosphate + 4 H+_p+1 | cytoplasm | 4.1.2.13 | COBRAProtein267 | -
glucose-6-phosphate isomerase | D-glucose 6-phosphate <-> D-fructose 6-phosphate + 2 H+_p+1 | cytoplasm | 5.3.1.9, 5.1.3.15 | COBRAProtein360 | -
glyceraldehyde-3-phosphate dehydrogenase | phosphate + NAD + glyceraldehyde 3-phosphate <-> 2 H+_p+1 + NADH + 1,3-bisphospho-D-glycerate | cytoplasm | 1.2.1.12, 1.2.1.59 | COBRAProtein378 | -
phosphofructokinase | ATP + D-fructose 6-phosphate + 2 H+_p+1 -> ADP + D-fructose 1,6-bisphosphate | cytoplasm | 2.7.1.11, 2.7.1.144, 2.7.1.234, 2.7.1.56 | COBRAProtein563 | -
fructose-bisphosphatase | H2O + D-fructose 1,6-bisphosphate -> phosphate + D-fructose 6-phosphate + 2 H+_p+1 | cytoplasm | 3.1.3.11 | COBRAProtein350 | -
phosphoglycerate kinase | ADP + 1,3-bisphospho-D-glycerate + H+_p+1 <-> ATP + 3-phosphoglycerate | cytoplasm | 2.7.2.3 | COBRAProtein567 | -
phosphoglycerate mutase | 3-phosphoglycerate <-> 2-phospho-D-glyceric acid | cytoplasm | 5.4.2.1, 5.4.2.11, 5.4.2.12 | COBRAProtein285 | -
triose-phosphate isomerase | dihydroxyacetone phosphate <-> glyceraldehyde 3-phosphate | cytoplasm | 5.3.1.1 | COBRAProtein647 | -
D-glyceraldehyde-3-phosphate aldose-ketose-isomerase | glyceraldehyde 3-phosphate <-> Glyceron phosphate | cytoplasm | 5.3.1.1 | COBRAProtein1006 or COBRAProtein647 | -
acetyl-CoA synthetase | CoA + ATP + acetate -> acetyl-CoA + AMP + diphosphate | cytoplasm | 6.2.1.1, 6.2.1.17 | COBRAProtein88 | -
acetaldehyde dehydrogenase | H2O + NAD + acetaldehyde -> NADH + acetate | cytoplasm | 1.2.1.3 | COBRAProtein145 or COBRAProtein146 or COBRAProtein147 or COBRAProtein148 | -
mitochondrial alcohol dehydrogenase | NADH + acetaldehyde <-> NAD + ethanol | mitochondria | - | COBRAProtein139 or COBRAProtein138 or COBRAProtein140 or COBRAProtein119 or COBRAProtein143 or COBRAProtein142 or COBRAProtein137 or COBRAProtein141 or COBRAProtein144 | -
aldehyde dehydrogenase (acetylaldehyde, NAD) | H2O + NAD + acetaldehyde -> NADH + acetate | mitochondria | 1.2.1.3, 1.2.1.5 | COBRAProtein145 or COBRAProtein146 or COBRAProtein147 or COBRAProtein148 | -
acetyl-CoA synthetase | ATP + CoA + acetate -> AMP + acetyl-CoA + diphosphate | mitochondria | 6.2.1.1, 6.2.1.17 | COBRAProtein88 | - Closed in the default model.
aldehyde dehydrogenase (acetylaldehyde, NADP) | H2O + NADP(+)_C21H28N7O17P3 + acetaldehyde -> H+_p+1 + NADPH + acetate | mitochondria | 1.2.1.5, 1.2.1.4 | COBRAProtein145 or COBRAProtein146 or COBRAProtein147 or COBRAProtein148 | -
hexokinase (D-glucose:ATP) | ATP + D-glucose -> ADP + D-glucose 6-phosphate | cytoplasm | 2.7.1.1, 2.7.1.2, 2.7.1.59, 2.7.1.4, 2.7.1.60, 2.7.1.55 | COBRAProtein414 or COBRAProtein415 | -
phosphoglucomutase | D-glucose 6-phosphate <-> D-glucose 1-phosphate | cytoplasm | 5.4.2.2, 5.4.2.5 | COBRAProtein564 | -
phosphoenolpyruvate carboxykinase | ATP + oxaloacetate -> CO2 + phosphoenolpyruvate + ADP | cytoplasm | 4.1.1.49 | COBRAProtein561 | -
Acetaldehyde:NAD+ oxidoreductase | H2O + NAD + acetaldehyde -> NADH + acetate | mitochondria | 1.2.1.3, 1.2.1.5 | COBRAProtein948 or COBRAProtein145 or COBRAProtein147 or COBRAProtein950 | -

Genes: COBRAProtein73, COBRAProtein72, COBRAProtein88, COBRAProtein119, COBRAProtein120, COBRAProtein121, COBRAProtein122, COBRAProtein123, COBRAProtein139, COBRAProtein138, COBRAProtein140, COBRAProtein143, COBRAProtein142, COBRAProtein137, COBRAProtein141, COBRAProtein144, COBRAProtein145, COBRAProtein146, COBRAProtein147, COBRAProtein148, COBRAProtein285, COBRAProtein296, COBRAProtein350, COBRAProtein267, COBRAProtein360, COBRAProtein378, COBRAProtein414, COBRAProtein415, COBRAProtein561, COBRAProtein563, COBRAProtein564, COBRAProtein567, COBRAProtein600, COBRAProtein647, COBRAProtein948, COBRAProtein950, COBRAProtein1006

Subsystem: Glycolysis/Gluconeogenesis